Metabolic pathways - Sulfidibacter corallicola (part 3 of 8)
KEGG pathway scor01100
Organism: Sulfidibacter corallicola (Prokaryotes > Bacteria > Acidobacteriota > Sulfidibacter)
Derived from the reference map by orthology, which does not show that the pathway is active here.

Entner-Doudoroff pathway, glucose-6P => glyceraldehyde-3P + pyruvate (module M00008, complete in this genome):
Step 1: beta-D-Glucose 6-phosphate <=> D-Glucono-1,5-lactone 6-phosphate. beta-D-Glucose 6-phosphate + NADP+ <=> D-Glucono-1,5-lactone 6-phosphate + NADPH + H+ (R02736, EC 1.1.1.363, 1.1.1.49). Catalysed by glucose-6-phosphate 1-dehydrogenase: zwf (J3U87_04040).
Step 2: D-Glucono-1,5-lactone 6-phosphate <=> 6-Phospho-D-gluconate. D-Glucono-1,5-lactone 6-phosphate + H2O <=> 6-Phospho-D-gluconate (R02035, EC 3.1.1.31). Catalysed by 6-phosphogluconolactonase: pgl (J3U87_04035).
Step 3: 6-Phospho-D-gluconate <=> 2-Dehydro-3-deoxy-6-phospho-D-gluconate. 6-Phospho-D-gluconate <=> 2-Dehydro-3-deoxy-6-phospho-D-gluconate + H2O (R02036, EC 4.2.1.12). Catalysed by phosphogluconate dehydratase: J3U87_04030.
Step 4: 2-Dehydro-3-deoxy-6-phospho-D-gluconate <=> D-Glyceraldehyde 3-phosphate + Pyruvate (R05605, EC 4.1.2.14). Catalysed by 2-dehydro-3-deoxyphosphogluconate aldolase / (4S)-4-hydroxy-2-oxoglutarate aldolase: eda (J3U87_04020).

Glycine cleavage system (module M00621, complete in this genome):
Step 1: Glycine + Lipoylprotein <=> [Protein]-S8-aminomethyldihydrolipoyllysine + CO2 (R03425, EC 1.4.4.2). Catalysed by glycine cleavage system P protein (glycine dehydrogenase): gcvP (J3U87_05770).
Step 2: [Protein]-S8-aminomethyldihydrolipoyllysine + Tetrahydrofolate <=> Dihydrolipoylprotein + 5,10-Methylenetetrahydrofolate + Ammonia (R04125, EC 2.1.2.10). Catalysed by glycine cleavage system T protein (aminomethyltransferase): J3U87_11250, gcvT (J3U87_11620).
Step 3: Dihydrolipoylprotein <=> Lipoylprotein. Dihydrolipoylprotein + NAD+ <=> Lipoylprotein + NADH + H+ (R03815, EC 1.8.1.4). Catalysed by dihydrolipoyl dehydrogenase: lpdA, J3U87_09565.
Step 4: From the substrate of step 2: Glycine + Tetrahydrofolate <=> Ammonia + 5,10-Methylenetetrahydrofolate. Glycine + Tetrahydrofolate + NAD+ <=> 5,10-Methylenetetrahydrofolate + Ammonia + CO2 + NADH + H+ (R01221, EC 1.4.1.27). Catalysed by glycine cleavage system P protein (glycine dehydrogenase): gcvP; dihydrolipoyl dehydrogenase: lpdA, J3U87_09565; glycine cleavage system T protein (aminomethyltransferase): J3U87_11250, gcvT; glycine cleavage system H protein: J3U87_08305, gcvH (J3U87_11625).

Galactose degradation, Leloir pathway, galactose => alpha-D-glucose-1P (module M00632, complete in this genome):
Step 1: D-Galactose <=> alpha-D-Galactose (R10619, EC 5.1.3.3). Catalysed by aldose 1-epimerase: J3U87_29390.
Step 2: alpha-D-Galactose <=> alpha-D-Galactose 1-phosphate. ATP + alpha-D-Galactose <=> ADP + alpha-D-Galactose 1-phosphate (R01092, EC 2.7.1.6). Catalysed by galactokinase: J3U87_18495.
Step 3: alpha-D-Galactose 1-phosphate + UDP-glucose <=> UDP-alpha-D-galactose + D-Glucose 1-phosphate. UDP-glucose + alpha-D-Galactose 1-phosphate <=> D-Glucose 1-phosphate + UDP-alpha-D-galactose (R00955, EC 2.7.7.12). Catalysed by UDPglucose--hexose-1-phosphate uridylyltransferase: J3U87_18490.
Step 4: UDP-alpha-D-galactose <=> UDP-glucose. UDP-glucose <=> UDP-alpha-D-galactose (R00291, EC 5.1.3.2). Catalysed by UDP-glucose 4-epimerase: J3U87_06745, J3U87_13585, galE (J3U87_15395), J3U87_22435.

Dissimilatory nitrate reduction, nitrate => ammonia (module M00530, complete in this genome):
Step 1: Nitrate <=> Nitrite. Reaction R00798 (J3U87_02060, J3U87_02580, J3U87_02585), as in step 1 of module M00529. Alternatively: Reaction R03071 (J3U87_02580), as in the alternative to step 1 of module M00529.
Step 2: Nitrite <=> Ammonia. Ammonia + 3 NAD+ + 2 H2O <=> Nitrite + 3 NADH + 3 H+ (R00787, EC 1.7.1.4). Catalysed by nitrite reductase [NAD(P)H] small subunit: nirD (J3U87_02055); nitrite reductase [NAD(P)H] large subunit: J3U87_02050. Alternatively: Ammonia + 2 H2O + 6 Ferricytochrome c <=> Nitrite + 6 Ferrocytochrome c + 6 H+ (R05712, EC 1.7.2.2). Catalysed by nitrite reductase (cytochrome c-552): J3U87_23035; cytochrome c nitrite reductase small subunit: nrfH (J3U87_23030).

Leucine biosynthesis, 2-oxoisovalerate => 2-oxoisocaproate (module M00432, complete in this genome):
Step 1: 3-Methyl-2-oxobutanoic acid + Acetyl-CoA <=> alpha-Isopropylmalate. alpha-Isopropylmalate + CoA <=> Acetyl-CoA + 3-Methyl-2-oxobutanoic acid + H2O (R01213, EC 2.3.3.13). Catalysed by 2-isopropylmalate synthase: J3U87_06720.
Step 2: alpha-Isopropylmalate => (2R,3S)-3-Isopropylmalate. alpha-Isopropylmalate <=> 2-Isopropylmaleate + H2O (R03968, EC 4.2.1.33). Catalysed by 3-isopropylmalate/(R)-2-methylmalate dehydratase large subunit: leuC (J3U87_06715); 3-isopropylmalate/(R)-2-methylmalate dehydratase small subunit: leuD (J3U87_06710). Then: (2R,3S)-3-Isopropylmalate <=> 2-Isopropylmaleate + H2O (R04001, EC 4.2.1.33). Catalysed by 3-isopropylmalate/(R)-2-methylmalate dehydratase large subunit: leuC; 3-isopropylmalate/(R)-2-methylmalate dehydratase small subunit: leuD.
Step 3: (2R,3S)-3-Isopropylmalate <=> 4-Methyl-2-oxopentanoate. (2R,3S)-3-Isopropylmalate + NAD+ <=> (2S)-2-Isopropyl-3-oxosuccinate + NADH + H+ (R04426, EC 1.1.1.85). Catalysed by 3-isopropylmalate dehydrogenase: leuB (J3U87_06705). Then: 4-Methyl-2-oxopentanoate + CO2 <=> (2S)-2-Isopropyl-3-oxosuccinate (R01652). Non-enzymatic.

Fatty acid biosynthesis, initiation (module M00082, complete in this genome):
Step 1: Acetyl-CoA <=> Malonyl-CoA. ATP + Acetyl-CoA + HCO3- <=> ADP + Orthophosphate + Malonyl-CoA (R00742, EC 6.4.1.2). Catalysed by acetyl-CoA carboxylase, biotin carboxylase subunit: accC (J3U87_11160), accC (J3U87_17930); acetyl-CoA carboxylase carboxyl transferase subunit alpha: J3U87_09505; acetyl-CoA carboxylase carboxyl transferase subunit beta: J3U87_14770; acetyl-CoA carboxylase biotin carboxyl carrier protein: accB (J3U87_11165).
Step 2: Malonyl-CoA <=> Malonyl-[acyl-carrier protein]. Malonyl-CoA + Acyl-carrier protein <=> CoA + Malonyl-[acyl-carrier protein] (R01626, EC 2.3.1.39). Catalysed by [acyl-carrier-protein] S-malonyltransferase: fabD (J3U87_08545).
Step 3: From the substrate of step 1: Acetyl-CoA <=> Acetyl-[acyl-carrier protein]. Reaction R01624. No gene is listed for this step.
Step 4: Acetyl-[acyl-carrier protein] + Malonyl-[acyl-carrier protein] <=> Acetoacetyl-[acp]. Reaction R04355 (J3U87_03950, J3U87_24670, J3U87_27500, J3U87_28505, J3U87_05960, J3U87_07895, fabF, J3U87_28490), as in step 1 of module M00083.
Alternative to steps 3-4: Acetyl-CoA + Malonyl-[acyl-carrier protein] <=> Acetoacetyl-[acp]. Acetyl-CoA + Malonyl-[acyl-carrier protein] <=> Acetoacetyl-[acp] + CoA + CO2 (R10707, EC 2.3.1.180). Catalysed by 3-oxoacyl-[acyl-carrier-protein] synthase III: J3U87_02905, J3U87_04895, J3U87_06965, J3U87_16595, J3U87_30980.

dTDP-L-Rha biosynthesis, Glc-1P => dTDP-L-Rha (module M00793, complete in this genome):
Step 1: D-Glucose 1-phosphate <=> dTDP-glucose. dTTP + D-Glucose 1-phosphate <=> Diphosphate + dTDP-glucose (R02328, EC 2.7.7.24). Catalysed by glucose-1-phosphate thymidylyltransferase: rfbA (J3U87_08755).
Step 2: dTDP-glucose <=> dTDP-4-oxo-6-deoxy-D-glucose. dTDP-glucose <=> dTDP-4-oxo-6-deoxy-D-glucose + H2O (R06513, EC 4.2.1.46). Catalysed by dTDP-glucose 4,6-dehydratase: rfbB (J3U87_20630).
Step 3: dTDP-4-oxo-6-deoxy-D-glucose <=> dTDP-4-dehydro-beta-L-rhamnose (R06514, EC 5.1.3.13). Catalysed by dTDP-4-dehydrorhamnose 3,5-epimerase: rfbC (J3U87_16125).
Step 4: dTDP-4-dehydro-beta-L-rhamnose <=> dTDP-L-rhamnose. dTDP-L-rhamnose + NADP+ <=> dTDP-4-dehydro-beta-L-rhamnose + NADPH + H+ (R02777, EC 1.1.1.133). Catalysed by dTDP-4-dehydrorhamnose reductase: J3U87_13665, rfbD (J3U87_15310).

Glycogen biosynthesis, glucose-1P => glycogen/starch (module M00854, complete in this genome):
Step 1: D-Glucose 1-phosphate <=> UDP-glucose. UTP + D-Glucose 1-phosphate <=> Diphosphate + UDP-glucose (R00289, EC 2.7.7.9). Catalysed by UTP--glucose-1-phosphate uridylyltransferase: J3U87_14690.
Step 2: UDP-glucose <=> Amylose. Reaction R00292. No gene is listed for this step.
Step 3: From the substrate of step 1: D-Glucose 1-phosphate <=> ADP-glucose. ATP + D-Glucose 1-phosphate <=> Diphosphate + ADP-glucose (R00948, EC 2.7.7.27). Catalysed by glucose-1-phosphate adenylyltransferase: J3U87_06590.
Step 4: ADP-glucose <=> Amylose. ADP-glucose + Amylose <=> ADP + Amylose (R02421, EC 2.4.1.21). Catalysed by starch synthase: J3U87_06585, J3U87_20135.
Step 5: Amylose <=> Starch (R02110, EC 2.4.1.18). Catalysed by 1,4-alpha-glucan branching enzyme: glgB (J3U87_05825).

Proline metabolism (module M00972, complete in this genome):
Step 1: L-Ornithine <=> L-Glutamate 5-semialdehyde. L-Ornithine + 2-Oxoglutarate <=> L-Glutamate 5-semialdehyde + L-Glutamate (R00667, EC 2.6.1.13). Catalysed by ornithine--oxo-acid transaminase: rocD (J3U87_10780).
Step 2: L-Glutamate 5-semialdehyde <=> (S)-1-Pyrroline-5-carboxylate. L-Glutamate 5-semialdehyde <=> (S)-1-Pyrroline-5-carboxylate + H2O (R03314). Non-enzymatic.
Step 3: (S)-1-Pyrroline-5-carboxylate <=> L-Proline. L-Proline + NAD+ <=> (S)-1-Pyrroline-5-carboxylate + NADH + H+ (R01248, EC 1.5.1.2). Catalysed by pyrroline-5-carboxylate reductase: proC (J3U87_13880). Alternatively: L-Proline + NADP+ <=> (S)-1-Pyrroline-5-carboxylate + NADPH + H+ (R01251, EC 1.5.1.2). Catalysed by pyrroline-5-carboxylate reductase: proC.
Step 4: L-Proline <=> (S)-1-Pyrroline-5-carboxylate. L-Proline + Quinone <=> (S)-1-Pyrroline-5-carboxylate + Hydroquinone (R01253, EC 1.5.5.2). Catalysed by proline dehydrogenase: J3U87_04765.

Guanine ribonucleotide degradation, GMP => Urate (module M00959, complete in this genome):
Step 1: GMP <=> Guanosine. GMP + H2O <=> Guanosine + Orthophosphate (R01227, EC 3.1.3.5). Catalysed by 5'/3'-nucleotidase: surE.
Step 2: Guanosine <=> Guanine. Guanosine + Orthophosphate <=> Guanine + alpha-D-Ribose 1-phosphate (R02147, EC 2.4.2.1). Catalysed by purine-nucleoside phosphorylase: J3U87_30685; purine-nucleoside/S-methyl-5'-thioadenosine phosphorylase / adenosine deaminase: J3U87_26910.
Step 3: Guanine <=> Xanthine. Guanine + H2O <=> Xanthine + Ammonia (R01676, EC 3.5.4.3). Catalysed by guanine deaminase: guaD (J3U87_19360).
Step 4: Xanthine <=> Urate. Reaction R02103 (J3U87_08245, J3U87_08250), as in step 7 of module M00958.

Serine biosynthesis, glycerate-3P => serine (module M00020, complete in this genome):
Step 1: 3-Phospho-D-glycerate <=> 3-Phosphonooxypyruvate. 3-Phospho-D-glycerate + NAD+ <=> 3-Phosphonooxypyruvate + NADH + H+ (R01513, EC 1.1.1.95). Catalysed by D-3-phosphoglycerate dehydrogenase / 2-oxoglutarate reductase: serA (J3U87_20775).
Step 2: 3-Phosphonooxypyruvate <=> O-Phospho-L-serine. O-Phospho-L-serine + 2-Oxoglutarate <=> 3-Phosphonooxypyruvate + L-Glutamate (R04173, EC 2.6.1.52). Catalysed by phosphoserine aminotransferase: serC (J3U87_00910).
Step 3: O-Phospho-L-serine <=> L-Serine. O-Phospho-L-serine + H2O <=> L-Serine + Orthophosphate (R00582, EC 3.1.3.3). Catalysed by phosphoserine phosphatase: J3U87_20770.

C10-C20 isoprenoid biosynthesis, bacteria (module M00364, complete in this genome):
Step 1: Dimethylallyl diphosphate + Isopentenyl diphosphate <=> Geranyl diphosphate. Dimethylallyl diphosphate + Isopentenyl diphosphate <=> Diphosphate + Geranyl diphosphate (R01658, EC 2.5.1.1). Catalysed by geranylgeranyl diphosphate synthase, type II: J3U87_08320, J3U87_11875.
Step 2: Geranyl diphosphate + Isopentenyl diphosphate <=> trans,trans-Farnesyl diphosphate. Geranyl diphosphate + Isopentenyl diphosphate <=> Diphosphate + trans,trans-Farnesyl diphosphate (R02003, EC 2.5.1.10). Catalysed by geranylgeranyl diphosphate synthase, type II: J3U87_08320, J3U87_11875.
Step 3: trans,trans-Farnesyl diphosphate + Isopentenyl diphosphate <=> Geranylgeranyl diphosphate. trans,trans-Farnesyl diphosphate + Isopentenyl diphosphate <=> Diphosphate + Geranylgeranyl diphosphate (R02061, EC 2.5.1.29). Catalysed by geranylgeranyl diphosphate synthase, type II: J3U87_08320, J3U87_11875.

Proline biosynthesis, glutamate => proline (module M00015, complete in this genome):
Step 1: L-Glutamate <=> L-Glutamyl 5-phosphate. ATP + L-Glutamate <=> ADP + L-Glutamyl 5-phosphate (R00239, EC 2.7.2.11). Catalysed by glutamate 5-kinase: proB (J3U87_02015).
Step 2: L-Glutamyl 5-phosphate <=> L-Glutamate 5-semialdehyde. L-Glutamate 5-semialdehyde + Orthophosphate + NADP+ <=> L-Glutamyl 5-phosphate + NADPH + H+ (R03313, EC 1.2.1.41). Catalysed by glutamate-5-semialdehyde dehydrogenase: J3U87_02020.
Step 3: L-Glutamate 5-semialdehyde <=> (S)-1-Pyrroline-5-carboxylate. L-Glutamate 5-semialdehyde <=> (S)-1-Pyrroline-5-carboxylate + H2O (R03314). Non-enzymatic.
Step 4: (S)-1-Pyrroline-5-carboxylate <=> L-Proline. Reaction R01251 (proC), as in step 3 of module M00972.

Pyruvate oxidation, pyruvate => acetyl-CoA (module M00307, complete in this genome):
Step 1: Pyruvate + Thiamin diphosphate => 2-(alpha-Hydroxyethyl)thiamine diphosphate. Pyruvate + Thiamin diphosphate <=> 2-(alpha-Hydroxyethyl)thiamine diphosphate + CO2 (R00014, EC 1.2.4.1, 2.2.1.6). Catalysed by pyruvate dehydrogenase E1 component subunit alpha: pdhA (J3U87_14430); pyruvate dehydrogenase E1 component subunit beta: J3U87_14435; pyruvate dehydrogenase E1 component: aceE (J3U87_33490); acetolactate synthase I/II/III large subunit: J3U87_07535; acetolactate synthase II small subunit: ilvM.
Step 2: 2-(alpha-Hydroxyethyl)thiamine diphosphate + Enzyme N6-(lipoyl)lysine <=> [Dihydrolipoyllysine-residue acetyltransferase] S-acetyldihydrolipoyllysine + Thiamin diphosphate (R03270, EC 1.2.4.1). Catalysed by pyruvate dehydrogenase E1 component subunit alpha: pdhA; pyruvate dehydrogenase E1 component subunit beta: J3U87_14435; pyruvate dehydrogenase E1 component: aceE.
Step 3: [Dihydrolipoyllysine-residue acetyltransferase] S-acetyldihydrolipoyllysine => Acetyl-CoA + Enzyme N6-(dihydrolipoyl)lysine. Acetyl-CoA + Enzyme N6-(dihydrolipoyl)lysine <=> CoA + [Dihydrolipoyllysine-residue acetyltransferase] S-acetyldihydrolipoyllysine (R02569, EC 2.3.1.12). Catalysed by pyruvate dehydrogenase E2 component (dihydrolipoyllysine-residue acetyltransferase): J3U87_12165, J3U87_14440, aceF (J3U87_33485).
Alternative to steps 1-3: Pyruvate <=> Acetyl-CoA. Pyruvate + CoA + NAD+ <=> Acetyl-CoA + CO2 + NADH + H+ (R00209, EC 1.2.1.104). Catalysed by pyruvate dehydrogenase E1 component subunit alpha: pdhA; pyruvate dehydrogenase E1 component subunit beta: J3U87_14435; pyruvate dehydrogenase E1 component: aceE; dihydrolipoyl dehydrogenase: lpdA, J3U87_09565; pyruvate dehydrogenase E2 component (dihydrolipoyllysine-residue acetyltransferase): J3U87_12165, J3U87_14440, aceF. Alternatively: 2 Reduced ferredoxin + Acetyl-CoA + CO2 + 2 H+ <=> 2 Oxidized ferredoxin + Pyruvate + CoA (R01196, EC 1.2.7.11). Catalysed by 2-oxoglutarate/2-oxoacid ferredoxin oxidoreductase subunit alpha: J3U87_11545; 2-oxoglutarate/2-oxoacid ferredoxin oxidoreductase subunit beta: J3U87_11550.
Step 4: Enzyme N6-(dihydrolipoyl)lysine <=> Enzyme N6-(lipoyl)lysine. Reaction R07618 (lpdA, J3U87_09565), as in step 6 of module M00009.

Phosphatidylethanolamine (PE) biosynthesis, PA => PS => PE (module M00093, complete in this genome):
Step 1: Phosphatidate <=> CDP-diacylglycerol. CTP + Phosphatidate <=> Diphosphate + CDP-diacylglycerol (R01799, EC 2.7.7.41). Catalysed by phosphatidate cytidylyltransferase: J3U87_30370.
Step 2: CDP-diacylglycerol <=> Phosphatidylserine. CDP-diacylglycerol + L-Serine <=> CMP + Phosphatidylserine (R01800, EC 2.7.8.8). Catalysed by CDP-diacylglycerol---serine O-phosphatidyltransferase: pssA (J3U87_11730).
Step 3: Phosphatidylserine <=> Phosphatidylethanolamine. Phosphatidylserine <=> Phosphatidylethanolamine + CO2 (R02055, EC 4.1.1.65). Catalysed by phosphatidylserine decarboxylase: J3U87_12175, psd (J3U87_23385).

Arginine biosynthesis, ornithine => arginine (module M00844, complete in this genome):
Step 1: Carbamoyl phosphate + L-Ornithine <=> L-Citrulline. Carbamoyl phosphate + L-Ornithine <=> Orthophosphate + L-Citrulline (R01398, EC 2.1.3.3). Catalysed by ornithine carbamoyltransferase: argF (J3U87_14280).
Step 2: L-Citrulline + L-Aspartate <=> N-(L-Arginino)succinate. ATP + L-Citrulline + L-Aspartate <=> AMP + Diphosphate + N-(L-Arginino)succinate (R01954, EC 6.3.4.5). Catalysed by argininosuccinate synthase: J3U87_11460, J3U87_32430.
Step 3: N-(L-Arginino)succinate <=> L-Arginine + Fumarate. N-(L-Arginino)succinate <=> Fumarate + L-Arginine (R01086, EC 4.3.2.1). Catalysed by argininosuccinate lyase: argH (J3U87_11465).

GDP-Man biosynthesis, Fru-6P => GDP-Man (module M01000, complete in this genome):
Step 1: D-Fructose 6-phosphate <=> D-Mannose 6-phosphate. D-Mannose 6-phosphate <=> D-Fructose 6-phosphate (R00772, EC 5.3.1.8). Catalysed by mannose-6-phosphate isomerase: J3U87_18795; mannose-1-phosphate guanylyltransferase / mannose-6-phosphate isomerase: J3U87_15515.
Step 2: D-Mannose 6-phosphate <=> D-Mannose 1-phosphate (R01818, EC 5.4.2.8). Catalysed by phosphomannomutase: J3U87_18645.
Step 3: D-Mannose 1-phosphate <=> GDP-mannose. GTP + D-Mannose 1-phosphate <=> Diphosphate + GDP-mannose (R00885, EC 2.7.7.13). Catalysed by mannose-1-phosphate guanylyltransferase / mannose-6-phosphate isomerase: J3U87_15515.

Cysteine biosynthesis, serine => cysteine (module M00021, complete in this genome):
Step 1: L-Serine <=> O-Acetyl-L-serine. L-Serine + Acetyl-CoA <=> O-Acetyl-L-serine + CoA (R00586, EC 2.3.1.30). Catalysed by serine O-acetyltransferase: J3U87_22625.
Step 2: O-Acetyl-L-serine + Hydrogen sulfide <=> L-Cysteine. O-Acetyl-L-serine + Hydrogen sulfide <=> L-Cysteine + Acetate (R00897, EC 2.5.1.47). Catalysed by cysteine synthase: J3U87_03825, J3U87_06260, cysK (J3U87_22440).

Cysteine biosynthesis, homocysteine + serine => cysteine (module M00338, complete in this genome):
Step 1: L-Serine + L-Homocysteine <=> L-Cystathionine. L-Serine + L-Homocysteine <=> L-Cystathionine + H2O (R01290, EC 4.2.1.22). Catalysed by cystathionine beta-synthase: J3U87_30275.
Step 2: L-Cystathionine <=> L-Cysteine. L-Cystathionine + H2O <=> L-Cysteine + Ammonia + 2-Oxobutanoate (R01001, EC 4.4.1.1). Catalysed by cystathionine gamma-lyase: J3U87_24845; cystathionine gamma-lyase / homocysteine desulfhydrase: J3U87_06265.

Glutathione biosynthesis, glutamate => glutathione (module M00118, complete in this genome):
Step 1: L-Glutamate <=> gamma-L-Glutamyl-L-cysteine. ATP + L-Glutamate + L-Cysteine <=> ADP + Orthophosphate + gamma-L-Glutamyl-L-cysteine (R00894, EC 6.3.2.2). Catalysed by glutamate---cysteine ligase: J3U87_07035.
Step 2: gamma-L-Glutamyl-L-cysteine <=> Glutathione. ATP + gamma-L-Glutamyl-L-cysteine + Glycine <=> ADP + Orthophosphate + Glutathione (R00497, EC 6.3.2.3). Catalysed by glutathione synthase: gshB (J3U87_15085).

UDP-GlcA/GalA biosynthesis, UDP-Glc => UDP-GlcA => UDP-GalA (module M00999, complete in this genome):
Step 1: UDP-glucose <=> UDP-glucuronate. UDP-glucose + H2O + 2 NAD+ <=> UDP-glucuronate + 2 NADH + 2 H+ (R00286, EC 1.1.1.22). Catalysed by UDPglucose 6-dehydrogenase: J3U87_13570, J3U87_15520.
Step 2: UDP-glucuronate <=> UDP-D-galacturonate (R01385, EC 5.1.3.6). Catalysed by UDP-glucuronate 4-epimerase: J3U87_16025.

UDP-ManNAcA biosynthesis, UDP-GlcNAc => UDP-ManNAcA (module M01014, complete in this genome):
Step 1: UDP-N-acetyl-alpha-D-glucosamine <=> UDP-N-acetyl-D-mannosamine (R00420, EC 5.1.3.14). Catalysed by UDP-N-acetylglucosamine 2-epimerase (non-hydrolysing): wecB (J3U87_15460).
Step 2: UDP-N-acetyl-D-mannosamine <=> UDP-N-acetyl-D-mannosaminouronate. UDP-N-acetyl-D-mannosamine + 2 NAD+ + H2O <=> UDP-N-acetyl-D-mannosaminouronate + 2 NADH + 2 H+ (R03317, EC 1.1.1.336). Catalysed by UDP-N-acetyl-D-mannosaminuronic acid dehydrogenase: wecC (J3U87_15455).

Reductive citrate cycle (Arnon-Buchanan cycle) (module M00173, partly present):
Step 1: Acetyl-CoA <=> Pyruvate. Reaction R01196 (J3U87_11545, J3U87_11550), as in the alternative to steps 1-3 of module M00307.
Step 2: Pyruvate <=> Phosphoenolpyruvate. ATP + Pyruvate + H2O <=> AMP + Phosphoenolpyruvate + Orthophosphate (R00199, EC 2.7.9.2). Catalysed by pyruvate, water dikinase: ppsA (J3U87_14420). Alternatively: ATP + Pyruvate + Orthophosphate <=> AMP + Phosphoenolpyruvate + Diphosphate (R00206, EC 2.7.9.1). Catalysed by pyruvate, orthophosphate dikinase: J3U87_18765.
Step 3: Phosphoenolpyruvate <=> Oxaloacetate. Orthophosphate + Oxaloacetate <=> H2O + Phosphoenolpyruvate + CO2 (R00345, EC 4.1.1.31). Catalysed by phosphoenolpyruvate carboxylase: J3U87_10555.
Alternative to steps 2-3: Pyruvate <=> Oxaloacetate. ATP + Pyruvate + HCO3- <=> ADP + Orthophosphate + Oxaloacetate (R00344, EC 6.4.1.1). Catalysed by pyruvate carboxylase: J3U87_29925.
Step 4: Oxaloacetate <=> (S)-Malate. Reaction R00342 (J3U87_32190), as in step 10 of module M00009.
Step 5: (S)-Malate <=> Fumarate. Reaction R01082 (J3U87_08660), as in step 9 of module M00009.
Step 6: Fumarate <=> Succinate. Reaction R02164 (J3U87_19390, J3U87_19395, J3U87_19385), as in step 8 of module M00009.
Step 7: Succinate <=> Succinyl-CoA. Reaction R00405 (sucD, sucC), as in step 7 of module M00009.
Step 8: Succinyl-CoA <=> 2-Oxoglutarate. Reaction R01197 (J3U87_11545, J3U87_11550), as in the alternative to steps 4-5 of module M00009.
Step 9: 2-Oxoglutarate <=> Isocitrate. Reaction R00267 (J3U87_22355), as in step 3 of module M00009.
Step 10: Isocitrate <=> cis-Aconitate. Reaction R01900 (acnA), as in step 2 of module M00009.
Step 11: cis-Aconitate <=> Citrate. Reaction R01325 (acnA), as in step 2 of module M00009.
Step 12: Citrate <=> (3S)-Citryl-CoA. Reaction R01322. No gene is listed for this step.
Step 13: (3S)-Citryl-CoA <=> Oxaloacetate + Acetyl-CoA. Reaction R00354. No gene is listed for this step.

2-Oxocarboxylic acid chain extension, 2-oxoglutarate => 2-oxoadipate => 2-oxopimelate => 2-oxosuberate (module M00608, partly present):
Step 1: 2-Oxoglutarate + Acetyl-CoA <=> (R)-2-Hydroxybutane-1,2,4-tricarboxylate. Acetyl-CoA + H2O + 2-Oxoglutarate <=> (R)-2-Hydroxybutane-1,2,4-tricarboxylate + CoA (R00271, EC 2.3.3.14). Catalysed by homocitrate synthase: lysS (J3U87_19125).
Step 2: (R)-2-Hydroxybutane-1,2,4-tricarboxylate <=> (Z)-But-1-ene-1,2,4-tricarboxylate. (R)-2-Hydroxybutane-1,2,4-tricarboxylate <=> (Z)-But-1-ene-1,2,4-tricarboxylate + H2O (R03444, EC 4.2.1.114). Catalysed by methanogen homoaconitase large subunit: J3U87_19130; methanogen homoaconitase small subunit: J3U87_19135.
Step 3: (Z)-But-1-ene-1,2,4-tricarboxylate <=> Homoisocitrate. Homoisocitrate <=> (Z)-But-1-ene-1,2,4-tricarboxylate + H2O (R04371, EC 4.2.1.114). Catalysed by methanogen homoaconitase large subunit: J3U87_19130; methanogen homoaconitase small subunit: J3U87_19135.
Alternative to steps 2-3: (R)-2-Hydroxybutane-1,2,4-tricarboxylate <=> Homoisocitrate (R09720, EC 4.2.1.114). Catalysed by methanogen homoaconitase large subunit: J3U87_19130; methanogen homoaconitase small subunit: J3U87_19135.
Step 4: Homoisocitrate <=> 2-Oxoadipate. Homoisocitrate + NAD+ <=> 2-Oxoadipate + CO2 + NADH + H+ (R01934, EC 1.1.1.87). Catalysed by methanogen homoisocitrate dehydrogenase: J3U87_19140.
Step 5: 2-Oxoadipate + Acetyl-CoA <=> (R)-(Homo)2-citrate. Reaction R08331. No gene is listed for this step.
Step 6: (R)-(Homo)2-citrate <=> cis-(Homo)2-aconitate. (R)-(Homo)2-citrate <=> cis-(Homo)2-aconitate + H2O (R10392, EC 4.2.1.114). Catalysed by methanogen homoaconitase large subunit: J3U87_19130; methanogen homoaconitase small subunit: J3U87_19135.
Step 7: cis-(Homo)2-aconitate <=> (-)-threo-Iso(homo)2-citrate. cis-(Homo)2-aconitate + H2O <=> (-)-threo-Iso(homo)2-citrate (R10393, EC 4.2.1.114). Catalysed by methanogen homoaconitase large subunit: J3U87_19130; methanogen homoaconitase small subunit: J3U87_19135.
Alternative to steps 6-7: (R)-(Homo)2-citrate <=> (-)-threo-Iso(homo)2-citrate (R10391, EC 4.2.1.114). Catalysed by methanogen homoaconitase large subunit: J3U87_19130; methanogen homoaconitase small subunit: J3U87_19135.
Step 8: (-)-threo-Iso(homo)2-citrate <=> 2-Oxopimelate. (-)-threo-Iso(homo)2-citrate + NAD+ <=> 2-Oxopimelate + CO2 + NADH + H+ (R08214, EC 1.1.1.-). Catalysed by methanogen homoisocitrate dehydrogenase: J3U87_19140.
Step 9: 2-Oxopimelate + Acetyl-CoA <=> (R)-(Homo)3-citrate. Reaction R08332. No gene is listed for this step.
Step 10: (R)-(Homo)3-citrate <=> cis-(Homo)3-aconitate. (R)-(Homo)3-citrate <=> cis-(Homo)3-aconitate + H2O (R10395, EC 4.2.1.114). Catalysed by methanogen homoaconitase large subunit: J3U87_19130; methanogen homoaconitase small subunit: J3U87_19135.
Step 11: cis-(Homo)3-aconitate <=> (-)-threo-Iso(homo)3-citrate. cis-(Homo)3-aconitate + H2O <=> (-)-threo-Iso(homo)3-citrate (R10396, EC 4.2.1.114). Catalysed by methanogen homoaconitase large subunit: J3U87_19130; methanogen homoaconitase small subunit: J3U87_19135.
Alternative to steps 10-11: (R)-(Homo)3-citrate <=> (-)-threo-Iso(homo)3-citrate (R10394, EC 4.2.1.114). Catalysed by methanogen homoaconitase large subunit: J3U87_19130; methanogen homoaconitase small subunit: J3U87_19135.
Step 12: (-)-threo-Iso(homo)3-citrate <=> 2-Oxosuberate. (-)-threo-Iso(homo)3-citrate + NAD+ <=> 2-Oxosuberate + CO2 + NADH + H+ (R08215, EC 1.1.1.-). Catalysed by methanogen homoisocitrate dehydrogenase: J3U87_19140.

Pentose phosphate pathway (Pentose phosphate cycle) (module M00004, partly present):
Step 1: beta-D-Glucose 6-phosphate <=> D-Glucono-1,5-lactone 6-phosphate. Reaction R02736 (zwf), as in step 1 of module M00008. Alternatively: beta-D-Glucose 6-phosphate + NAD+ <=> D-Glucono-1,5-lactone 6-phosphate + NADH + H+ (R10907, EC 1.1.1.363). Catalysed by glucose-6-phosphate 1-dehydrogenase: zwf.
Step 2: D-Glucono-1,5-lactone 6-phosphate <=> 6-Phospho-D-gluconate. Reaction R02035 (pgl), as in step 2 of module M00008.
Step 3: 6-Phospho-D-gluconate <=> D-Ribulose 5-phosphate. Reaction R01528 or R10221. No gene is listed for this step.
Step 4: D-Ribulose 5-phosphate <=> D-Xylulose 5-phosphate. Reaction R01529 (rpe), as in step 4 of module M00007.
Step 5: From the product of step 3: D-Ribulose 5-phosphate <=> D-Ribose 5-phosphate. Reaction R01056 (rpiA, rpiB), as in step 5 of module M00007.
Step 6: D-Ribose 5-phosphate + D-Xylulose 5-phosphate <=> Sedoheptulose 7-phosphate + D-Glyceraldehyde 3-phosphate. Reaction R01641 (tkt, J3U87_13715, J3U87_13720), as in step 3 of module M00007.
Step 7: Sedoheptulose 7-phosphate + D-Glyceraldehyde 3-phosphate <=> D-Erythrose 4-phosphate + D-Fructose 6-phosphate. Reaction R08575 (J3U87_13595, fsa), as in step 2 of module M00007.
Step 8: D-Erythrose 4-phosphate + D-Xylulose 5-phosphate <=> D-Fructose 6-phosphate + D-Glyceraldehyde 3-phosphate. Reaction R01067 (tkt, J3U87_13715, J3U87_13720), as in step 1 of module M00007.
Step 9: D-Fructose 6-phosphate <=> alpha-D-Glucose 6-phosphate. Reaction R13199 (pgi), as in step 2 of module M00001.
Step 10: alpha-D-Glucose 6-phosphate <=> beta-D-Glucose 6-phosphate (R02739, EC 5.3.1.9). Catalysed by glucose-6-phosphate isomerase: pgi.

Tetrahydrofolate biosynthesis, GTP => THF (module M00126, partly present):
Step 1: GTP <=> Formamidopyrimidine nucleoside triphosphate. Reaction R00428 (folE), as in step 1 of module M00988.
Step 2: Formamidopyrimidine nucleoside triphosphate <=> 2,5-Diaminopyrimidine nucleoside triphosphate. Reaction R05046 (folE), as in step 2 of module M00988.
Step 3: 2,5-Diaminopyrimidine nucleoside triphosphate <=> 2,5-Diamino-6-(5'-triphosphoryl-3',4'-trihydroxy-2'-oxopentyl)-amino-4-oxopyrimidine. Reaction R05048 (folE), as in step 3 of module M00988.
Step 4: 2,5-Diamino-6-(5'-triphosphoryl-3',4'-trihydroxy-2'-oxopentyl)-amino-4-oxopyrimidine <=> 7,8-Dihydroneopterin 3'-triphosphate. Reaction R04639 (folE), as in step 4 of module M00988.
Step 5: 7,8-Dihydroneopterin 3'-triphosphate <=> Dihydroneopterin phosphate. Reaction R04638. No gene is listed for this step.
Step 6: Dihydroneopterin phosphate <=> 7,8-Dihydroneopterin. Reaction R04621. No gene is listed for this step.
Alternative to steps 5-6: 7,8-Dihydroneopterin 3'-triphosphate <=> 7,8-Dihydroneopterin. 7,8-Dihydroneopterin 3'-triphosphate + 3 H2O <=> 7,8-Dihydroneopterin + 3 Orthophosphate (R04620, EC 3.1.3.1). Catalysed by alkaline phosphatase D: J3U87_00055, J3U87_22750.
Step 7: 7,8-Dihydroneopterin <=> 6-(Hydroxymethyl)-7,8-dihydropterin. Reaction R03504. No gene is listed for this step.
Step 8: 6-(Hydroxymethyl)-7,8-dihydropterin <=> 6-Hydroxymethyl-7,8-dihydropterin diphosphate. ATP + 6-(Hydroxymethyl)-7,8-dihydropterin <=> AMP + 6-Hydroxymethyl-7,8-dihydropterin diphosphate (R03503, EC 2.7.6.3). Catalysed by 2-amino-4-hydroxy-6-hydroxymethyldihydropteridine diphosphokinase: folK (J3U87_21630).
Step 9: From the product of step 7: 6-(Hydroxymethyl)-7,8-dihydropterin <=> Dihydropteroate. 6-(Hydroxymethyl)-7,8-dihydropterin + 4-Aminobenzoate <=> Dihydropteroate + H2O (R03066, EC 2.5.1.15). Catalysed by dihydropteroate synthase: folP (J3U87_00040).
Step 10: From the product of step 8: 6-Hydroxymethyl-7,8-dihydropterin diphosphate <=> Dihydropteroate. 6-Hydroxymethyl-7,8-dihydropterin diphosphate + 4-Aminobenzoate <=> Diphosphate + Dihydropteroate (R03067, EC 2.5.1.15). Catalysed by dihydropteroate synthase: folP.
Step 11: Dihydropteroate <=> Dihydrofolate. ATP + Dihydropteroate + L-Glutamate <=> ADP + Orthophosphate + Dihydrofolate (R02237, EC 6.3.2.12, 6.3.2.17). Catalysed by dihydrofolate synthase / folylpolyglutamate synthase: J3U87_05420, J3U87_14775.
Step 12: Dihydrofolate <=> Tetrahydrofolate. Reaction R00936 or R00939. No gene is listed for this step.

KDO2-lipid A biosynthesis, Raetz pathway, LpxL-LpxM type (module M00060, partly present):
Step 1: UDP-N-acetyl-alpha-D-glucosamine <=> UDP-3-O-(3-hydroxytetradecanoyl)-N-acetylglucosamine. (3R)-3-Hydroxytetradecanoyl-[acyl-carrier protein] + UDP-N-acetyl-alpha-D-glucosamine <=> Acyl-carrier protein + UDP-3-O-(3-hydroxytetradecanoyl)-N-acetylglucosamine (R04567, EC 2.3.1.129). Catalysed by UDP-N-acetylglucosamine acyltransferase: lpxA (J3U87_13965).
Step 2: UDP-3-O-(3-hydroxytetradecanoyl)-N-acetylglucosamine <=> UDP-3-O-(3-hydroxytetradecanoyl)-D-glucosamine. UDP-3-O-(3-hydroxytetradecanoyl)-N-acetylglucosamine + H2O <=> UDP-3-O-(3-hydroxytetradecanoyl)-D-glucosamine + Acetate (R04587, EC 3.5.1.108). Catalysed by UDP-3-O-[3-hydroxymyristoyl] N-acetylglucosamine deacetylase: J3U87_21255.
Step 3: UDP-3-O-(3-hydroxytetradecanoyl)-D-glucosamine <=> UDP-2,3-bis(3-hydroxytetradecanoyl)glucosamine. UDP-3-O-(3-hydroxytetradecanoyl)-D-glucosamine + (3R)-3-Hydroxytetradecanoyl-[acyl-carrier protein] <=> UDP-2,3-bis(3-hydroxytetradecanoyl)glucosamine + Acyl-carrier protein (R04550, EC 2.3.1.191). Catalysed by UDP-3-O-[3-hydroxymyristoyl] glucosamine N-acyltransferase: lpxD (J3U87_13975).
Step 4: UDP-2,3-bis(3-hydroxytetradecanoyl)glucosamine <=> Lipid X. UDP-2,3-bis(3-hydroxytetradecanoyl)glucosamine + H2O <=> UMP + Lipid X (R04549, EC 3.6.1.54). Catalysed by UDP-2,3-diacylglucosamine hydrolase: J3U87_17720.
Step 5: UDP-2,3-bis(3-hydroxytetradecanoyl)glucosamine + Lipid X <=> Lipid A disaccharide. UDP-2,3-bis(3-hydroxytetradecanoyl)glucosamine + Lipid X <=> UDP + Lipid A disaccharide (R04606, EC 2.4.1.182). Catalysed by lipid-A-disaccharide synthase: lpxB (J3U87_16520).
Step 6: Lipid A disaccharide <=> 2,3,2'3'-Tetrakis(3-hydroxytetradecanoyl)-D-glucosaminyl-1,6-beta-D-glucosamine 1,4'-bisphosphate. ATP + Lipid A disaccharide <=> ADP + 2,3,2'3'-Tetrakis(3-hydroxytetradecanoyl)-D-glucosaminyl-1,6-beta-D-glucosamine 1,4'-bisphosphate (R04657, EC 2.7.1.130). Catalysed by tetraacyldisaccharide 4'-kinase: lpxK (J3U87_10310).
Step 7: 2,3,2'3'-Tetrakis(3-hydroxytetradecanoyl)-D-glucosaminyl-1,6-beta-D-glucosamine 1,4'-bisphosphate <=> 3-Deoxy-D-manno-octulosonyl-lipid IV(A). 2,3,2'3'-Tetrakis(3-hydroxytetradecanoyl)-D-glucosaminyl-1,6-beta-D-glucosamine 1,4'-bisphosphate + CMP-3-deoxy-D-manno-octulosonate <=> 3-Deoxy-D-manno-octulosonyl-lipid IV(A) + CMP (R04658, EC 2.4.99.12). Catalysed by 3-deoxy-D-manno-octulosonic-acid transferase: J3U87_09500.
Step 8: 3-Deoxy-D-manno-octulosonyl-lipid IV(A) <=> KDO2-lipid IVA. 3-Deoxy-D-manno-octulosonyl-lipid IV(A) + CMP-3-deoxy-D-manno-octulosonate <=> KDO2-lipid IVA + CMP (R05074, EC 2.4.99.13). Catalysed by 3-deoxy-D-manno-octulosonic-acid transferase: J3U87_09500.
